A KEGG organism pathway
Organism: Klebsiella michiganensis HKOPL1 (Prokaryotes > Bacteria > Enterobacteria > Klebsiella) (part 2 of 3)
Projected from a reference pathway through KEGG orthologs, so not all of it need apply to this organism.

## Reaction sequence 18 (genes listed for only part of it)
2) 4-Phospho-L-aspartate <=> L-Aspartate 4-semialdehyde. L-Aspartate 4-semialdehyde + Orthophosphate + NADP+ <=> 4-Phospho-L-aspartate + NADPH + H+ (R02291, EC 1.2.1.11). Catalysed by aspartate-semialdehyde dehydrogenase: J415_05020, J415_18365.
3) L-Aspartate 4-semialdehyde <=> (2S,4S)-4-Hydroxy-2,3,4,5-tetrahydrodipicolinate. L-Aspartate 4-semialdehyde + Pyruvate <=> (2S,4S)-4-Hydroxy-2,3,4,5-tetrahydrodipicolinate + H2O (R10147, EC 4.3.3.7). Catalysed by 4-hydroxy-tetrahydrodipicolinate synthase: J415_10530, J415_13535, J415_21190, J415_25795.
4) (2S,4S)-4-Hydroxy-2,3,4,5-tetrahydrodipicolinate <=> 2,3,4,5-Tetrahydrodipicolinate. 2,3,4,5-Tetrahydrodipicolinate + NAD+ + H2O <=> (2S,4S)-4-Hydroxy-2,3,4,5-tetrahydrodipicolinate + NADH + H+ (R04198, EC 1.17.1.8). Catalysed by 4-hydroxy-tetrahydrodipicolinate reductase: J415_27070. Alternatively: 2,3,4,5-Tetrahydrodipicolinate + NADP+ + H2O <=> (2S,4S)-4-Hydroxy-2,3,4,5-tetrahydrodipicolinate + NADPH + H+ (R04199, EC 1.17.1.8). Catalysed by 4-hydroxy-tetrahydrodipicolinate reductase: J415_27070.
5) 2,3,4,5-Tetrahydrodipicolinate <=> LL-2,6-Diaminoheptanedioate. Reaction R07613. No gene is listed for this step.
6) LL-2,6-Diaminoheptanedioate <=> meso-2,6-Diaminoheptanedioate (R02735, EC 5.1.1.7). Catalysed by diaminopimelate epimerase: dapF (J415_02080).
7) meso-2,6-Diaminoheptanedioate <=> L-Lysine. meso-2,6-Diaminoheptanedioate <=> L-Lysine + CO2 (R00451, EC 4.1.1.20). Catalysed by diaminopimelate decarboxylase: J415_08010.

## Reaction sequence 19 (genes listed for only part of it)
1) Phosphoenolpyruvate + D-Erythrose 4-phosphate <=> 2-Dehydro-3-deoxy-D-arabino-heptonate 7-phosphate. Phosphoenolpyruvate + D-Erythrose 4-phosphate + H2O <=> 2-Dehydro-3-deoxy-D-arabino-heptonate 7-phosphate + Orthophosphate (R01826, EC 2.5.1.54). Catalysed by 3-deoxy-7-phosphoheptulonate synthase: J415_09765, J415_14785, J415_22770.
2) 2-Dehydro-3-deoxy-D-arabino-heptonate 7-phosphate <=> 3-Dehydroquinate. 2-Dehydro-3-deoxy-D-arabino-heptonate 7-phosphate <=> 3-Dehydroquinate + Orthophosphate (R03083, EC 4.2.3.4). Catalysed by 3-dehydroquinate synthase: aroB (J415_05155).
3) 3-Dehydroquinate <=> 3-Dehydroshikimate. Reaction R03084. No gene is listed for this step.
4) 3-Dehydroshikimate <=> Shikimate. Shikimate + NADP+ <=> 3-Dehydroshikimate + NADPH + H+ (R02413, EC 1.1.1.25). Catalysed by shikimate dehydrogenase: J415_01655, aroE (J415_05580).
5) Shikimate <=> Shikimate 3-phosphate. ATP + Shikimate <=> ADP + Shikimate 3-phosphate (R02412, EC 2.7.1.71). Catalysed by shikimate kinase: J415_03580, aroK (J415_05150), aroL (J415_25195).
6) Shikimate 3-phosphate <=> 5-O-(1-Carboxyvinyl)-3-phosphoshikimate. Phosphoenolpyruvate + Shikimate 3-phosphate <=> Orthophosphate + 5-O-(1-Carboxyvinyl)-3-phosphoshikimate (R03460, EC 2.5.1.19). Catalysed by 3-phosphoshikimate 1-carboxyvinyltransferase: J415_21600.
7) 5-O-(1-Carboxyvinyl)-3-phosphoshikimate <=> Chorismate. 5-O-(1-Carboxyvinyl)-3-phosphoshikimate <=> Chorismate + Orthophosphate (R01714, EC 4.2.3.5). Catalysed by chorismate synthase: J415_10990.

## Reaction sequence 20 (genes listed for only part of it)
1) Acetyl-CoA + Oxaloacetate <=> Citrate. Citrate + CoA <=> Acetyl-CoA + H2O + Oxaloacetate (R00351, EC 2.3.3.1). Catalysed by citrate synthase: J415_12325, J415_22965.
2) Citrate <=> cis-Aconitate. Citrate <=> cis-Aconitate + H2O (R01325, EC 4.2.1.3). Catalysed by aconitate hydratase 2 / 2-methylisocitrate dehydratase: J415_26635; aconitate hydratase A / 2-methylisocitrate dehydratase: J415_19205.
3) cis-Aconitate <=> Isocitrate. Isocitrate <=> cis-Aconitate + H2O (R01900, EC 4.2.1.3). Catalysed by aconitate hydratase 2 / 2-methylisocitrate dehydratase: J415_26635; aconitate hydratase A / 2-methylisocitrate dehydratase: J415_19205.
4) Isocitrate <=> Glyoxylate. Isocitrate <=> Succinate + Glyoxylate (R00479, EC 4.1.3.1). Catalysed by isocitrate/methylisocitrate lyase: J415_01700.
5) Acetyl-CoA + Glyoxylate <=> (S)-Malate. (S)-Malate + CoA <=> Acetyl-CoA + H2O + Glyoxylate (R00472, EC 2.3.3.9). Catalysed by malate synthase: J415_01705.
6) (S)-Malate <=> Oxaloacetate. Reaction R00342. No gene is listed for this step.

## Reaction sequence 21 (genes listed for only part of it)
1) L-Aspartate <=> 4-Phospho-L-aspartate. Reaction R00480 (J415_01585, thrA, metL), as in step 1 of reaction sequence 18.
2) 4-Phospho-L-aspartate <=> L-Aspartate 4-semialdehyde. Reaction R02291 (J415_05020, J415_18365), as in step 2 of reaction sequence 18.
3) L-Aspartate 4-semialdehyde <=> L-Homoserine. L-Homoserine + NAD+ <=> L-Aspartate 4-semialdehyde + NADH + H+ (R01773, EC 1.1.1.3). Catalysed by bifunctional aspartokinase / homoserine dehydrogenase 1: thrA; bifunctional aspartokinase / homoserine dehydrogenase 2: metL. Alternatively: L-Homoserine + NADP+ <=> L-Aspartate 4-semialdehyde + NADPH + H+ (R01775, EC 1.1.1.3). Catalysed by bifunctional aspartokinase / homoserine dehydrogenase 1: thrA; bifunctional aspartokinase / homoserine dehydrogenase 2: metL.
4) L-Homoserine <=> O-Phospho-L-homoserine. Reaction R01771. No gene is listed for this step.
5) O-Phospho-L-homoserine <=> L-Threonine. O-Phospho-L-homoserine + H2O <=> L-Threonine + Orthophosphate (R01466, EC 4.2.3.1). Catalysed by threonine synthase: J415_27310.

## Reaction sequence 22 (genes listed for only part of it)
1) Ammonia <=> L-Glutamine. ATP + L-Glutamate + Ammonia <=> ADP + Orthophosphate + L-Glutamine (R00253, EC 6.3.1.2). Catalysed by glutamine synthetase: glnA (J415_02845).
2) L-Glutamine <=> Carbamoyl phosphate. 2 ATP + L-Glutamine + HCO3- + H2O <=> 2 ADP + Orthophosphate + L-Glutamate + Carbamoyl phosphate (R00575, EC 6.3.5.5). Catalysed by carbamoyl-phosphate synthase large subunit: carB (J415_27060); carbamoyl-phosphate synthase small subunit: J415_27065.
3) Carbamoyl phosphate <=> L-Citrulline. Carbamoyl phosphate + L-Ornithine <=> Orthophosphate + L-Citrulline (R01398, EC 2.1.3.3). Catalysed by ornithine carbamoyltransferase: J415_00445.
4) L-Citrulline <=> N-(L-Arginino)succinate. ATP + L-Citrulline + L-Aspartate <=> AMP + Diphosphate + N-(L-Arginino)succinate (R01954, EC 6.3.4.5). Catalysed by argininosuccinate synthase: J415_06085.
5) N-(L-Arginino)succinate <=> L-Arginine. N-(L-Arginino)succinate <=> Fumarate + L-Arginine (R01086, EC 4.3.2.1). Catalysed by argininosuccinate lyase: J415_02365.
6) L-Arginine <=> CO2 + Ammonia. Reaction R13308. No gene is listed for this step.

## Further reactions
* 3-Oxo-OPC8-CoA <=> OPC6-CoA. OPC6-CoA + Acetyl-CoA <=> CoA + 3-Oxo-OPC8-CoA (R07891, EC 2.3.1.16). Catalysed by acetyl-CoA acyltransferase: fadA (J415_01915), fadI (J415_10965).
* 3-Oxo-OPC6-CoA <=> OPC4-CoA. OPC4-CoA + Acetyl-CoA <=> CoA + 3-Oxo-OPC6-CoA (R07895, EC 2.3.1.16). Catalysed by acetyl-CoA acyltransferase: fadA, fadI.
* 3-Oxo-OPC4-CoA <=> (+)-7-Isojasmonic acid CoA. (+)-7-Isojasmonic acid CoA + Acetyl-CoA <=> CoA + 3-Oxo-OPC4-CoA (R07899, EC 2.3.1.16). Catalysed by acetyl-CoA acyltransferase: fadA, fadI.
* Acetyl-CoA <=> Acetoacetyl-CoA. 2 Acetyl-CoA <=> CoA + Acetoacetyl-CoA (R00238, EC 2.3.1.16, 2.3.1.9). Catalysed by acetyl-CoA C-acetyltransferase: J415_07590, J415_07685, J415_07900; acetyl-CoA acyltransferase: fadA, fadI.
* trans-Anhydromevalonate 5-phosphate <=> Isopentenyl phosphate. trans-Anhydromevalonate 5-phosphate <=> Isopentenyl phosphate + CO2 (R12895, EC 4.1.1.126). Catalysed by flavin prenyltransferase: J415_07435, J415_08700, J415_11080.
* 2-Phosphoglycolate <=> Glycolate. 2-Phosphoglycolate + H2O <=> Glycolate + Orthophosphate (R01334, EC 3.1.3.18). Catalysed by phosphoglycolate phosphatase: J415_05175.
* Hydrogen peroxide <=> Oxygen. 2 Hydrogen peroxide <=> Oxygen + 2 H2O (R00009, EC 1.11.1.6). Catalysed by catalase: J415_11420.
* Glyoxylate + L-Glutamate <=> 2-Oxoglutarate + Glycine. Glycine + 2-Oxoglutarate <=> Glyoxylate + L-Glutamate (R00372, EC 2.6.1.-). Catalysed by 2-aminoadipate transaminase: J415_06935.
* Glycine <=> L-Serine. 5,10-Methylenetetrahydrofolate + Glycine + H2O <=> Tetrahydrofolate + L-Serine (R00945, EC 2.1.2.1). Catalysed by glycine hydroxymethyltransferase: glyA (J415_10035).
* Hydroxypyruvate <=> D-Glycerate. D-Glycerate + NAD+ <=> Hydroxypyruvate + NADH + H+ (R01388, EC 1.1.1.81). Catalysed by glyoxylate/hydroxypyruvate/2-ketogluconate reductase: J415_04195; glyoxylate/hydroxypyruvate reductase: J415_09440, ghrA (J415_20440).
* Hydroxypyruvate <=> D-Glycerate. D-Glycerate + NADP+ <=> Hydroxypyruvate + NADPH + H+ (R01392, EC 1.1.1.79, 1.1.1.81). Catalysed by glyoxylate/hydroxypyruvate/2-ketogluconate reductase: J415_04195; glyoxylate/hydroxypyruvate reductase: J415_09440, ghrA.
* Glycine <=> Ammonia. Glycine + Tetrahydrofolate + NAD+ <=> 5,10-Methylenetetrahydrofolate + Ammonia + CO2 + NADH + H+ (R01221, EC 1.4.1.27). Catalysed by glycine cleavage system P protein (glycine dehydrogenase): J415_07305; dihydrolipoyl dehydrogenase: J415_17150, J415_26655; glycine cleavage system T protein (aminomethyltransferase): gcvT (J415_07295); glycine cleavage system H protein: J415_07300.
* D-Fructose 6-phosphate <=> D-Mannose 6-phosphate. D-Mannose 6-phosphate <=> D-Fructose 6-phosphate (R00772, EC 5.3.1.8). Catalysed by mannose-6-phosphate isomerase: J415_15685.
* Anthraniloyl-CoA <=> 2-Methylquinolin-4-ol. Anthraniloyl-CoA + 2 Malonyl-CoA <=> 2-Methylquinolin-4-ol + 3 CO2 + 3 CoA (R12049, EC 2.3.1.-). Catalysed by acyl carrier protein: J415_04780, J415_04785, J415_08810, J415_20240.
* Indoleglycerol phosphate <=> Indole. Indoleglycerol phosphate <=> Indole + D-Glyceraldehyde 3-phosphate (R02340, EC 4.2.1.20). Catalysed by tryptophan synthase alpha chain: trpA; tryptophan synthase beta chain: J415_19290.
* L-Methionine <=> S-Adenosyl-L-methionine. Orthophosphate + Diphosphate + S-Adenosyl-L-methionine <=> ATP + L-Methionine + H2O (R00177, EC 2.5.1.6). Catalysed by S-adenosylmethionine synthetase: J415_07130.
* Prephenate <=> L-Arogenate. Oxaloacetate + L-Arogenate <=> L-Aspartate + Prephenate (R01731, EC 2.6.1.57). Catalysed by aromatic-amino-acid transaminase: J415_01435.
* L-Arogenate <=> L-Phenylalanine. L-Arogenate <=> L-Phenylalanine + H2O + CO2 (R00691, EC 4.2.1.51, 4.2.1.91). Catalysed by cyclohexadienyl dehydratase: J415_09375; chorismate mutase / prephenate dehydratase: pheA.
* 3-Dehydroshikimate <=> 3,4-Dihydroxybenzoate. 3-Dehydroshikimate <=> 3,4-Dihydroxybenzoate + H2O (R01627, EC 4.2.1.118). Catalysed by 3-dehydroshikimate dehydratase: J415_14910.
* L-Lysine <=> Cadaverine. L-Lysine <=> Cadaverine + CO2 (R00462, EC 4.1.1.18). Catalysed by lysine decarboxylase: J415_24280, J415_26175.
* L-Glutamate + L-Cysteine => gamma-L-Glutamyl-L-cysteine. ATP + L-Glutamate + L-Cysteine <=> ADP + Orthophosphate + gamma-L-Glutamyl-L-cysteine (R00894, EC 6.3.2.2). Catalysed by glutamate---cysteine ligase: J415_09205.
* trans,trans-Farnesyl diphosphate <=> di-trans,poly-cis-Undecaprenyl diphosphate. trans,trans-Farnesyl diphosphate + 8 Isopentenyl diphosphate <=> di-trans,poly-cis-Undecaprenyl diphosphate + 8 Diphosphate (R06447, EC 2.5.1.31). Catalysed by undecaprenyl diphosphate synthase: J415_26240.
* trans,trans-Farnesyl diphosphate <=> all-trans-Octaprenyl diphosphate. trans,trans-Farnesyl diphosphate + 5 Isopentenyl diphosphate <=> all-trans-Octaprenyl diphosphate + 5 Diphosphate (R09248, EC 2.5.1.90). Catalysed by octaprenyl-diphosphate synthase: J415_06020.
* Acyl-carrier protein + Malonyl-CoA <=> Malonyl-[acyl-carrier protein]. Malonyl-CoA + Acyl-carrier protein <=> CoA + Malonyl-[acyl-carrier protein] (R01626, EC 2.3.1.39). Catalysed by [acyl-carrier-protein] S-malonyltransferase: J415_20250.
* Acetyl-CoA <=> Malonyl-CoA. ATP + Acetyl-CoA + HCO3- <=> ADP + Orthophosphate + Malonyl-CoA (R00742, EC 6.4.1.2). Catalysed by acetyl-CoA carboxylase, biotin carboxylase subunit: J415_05650; acetyl-CoA carboxylase carboxyl transferase subunit alpha: J415_26185; acetyl-CoA carboxylase carboxyl transferase subunit beta: J415_11055; acetyl-CoA carboxylase biotin carboxyl carrier protein: J415_05655.
* Acetate <=> Acetyl-CoA. ATP + Acetate + CoA <=> AMP + Diphosphate + Acetyl-CoA (R00235, EC 6.2.1.1). Catalysed by acetyl-CoA synthetase: J415_01280.
* Propanoyl-CoA + Acetyl-CoA <=> 2-Methylacetoacetyl-CoA. Propanoyl-CoA + Acetyl-CoA <=> CoA + 2-Methylacetoacetyl-CoA (R00927, EC 2.3.1.16). Catalysed by acetyl-CoA acyltransferase: fadA, fadI.
* cis-beta-D-Glucosyl-2-hydroxycinnamate <=> cis-2-Hydroxycinnamate. cis-beta-D-Glucosyl-2-hydroxycinnamate + H2O <=> cis-2-Hydroxycinnamate + D-Glucose (R04998, EC 3.2.1.21). Catalysed by beta-glucosidase: J415_11960, J415_14190, J415_19250.
* Acetaldehyde <=> Acetate. Acetaldehyde + NADP+ + H2O <=> Acetate + NADPH + H+ (R00711, EC 1.2.1.-). Catalysed by aldehyde dehydrogenase: J415_09335.
* Malonyl-CoA <=> Dodecanoyl-[acyl-carrier protein]. Malonyl-CoA + Acetyl-CoA <=> Dodecanoyl-[acyl-carrier protein] (R11671). Catalysed by 3-oxoacyl-[acyl-carrier protein] reductase: fabG (J415_04725), fabG (J415_07690), J415_08815, J415_16615, fabG (J415_20245), J415_21145; enoyl-[acyl-carrier protein] reductase I: J415_19145; [acyl-carrier-protein] S-malonyltransferase: J415_20250.
* L-Aspartate <=> Oxaloacetate. L-Aspartate + 2-Oxoglutarate <=> Oxaloacetate + L-Glutamate (R00355, EC 2.6.1.1). Catalysed by aspartate aminotransferase: J415_21200; aspartate aminotransferase: J415_21490.
* Oxaloacetate <=> Phosphoenolpyruvate. ATP + Oxaloacetate <=> ADP + Phosphoenolpyruvate + CO2 (R00341, EC 4.1.1.49). Catalysed by phosphoenolpyruvate carboxykinase (ATP): J415_05090, J415_14275.
* Phosphoenolpyruvate + Glycerone <=> Pyruvate + Glycerone phosphate (R01012, EC 2.7.1.121). Catalysed by phosphoenolpyruvate---glycerone phosphotransferase subunit DhaK: J415_06590.
* Pyruvate <=> Phosphoenolpyruvate. ATP + Pyruvate + H2O <=> AMP + Phosphoenolpyruvate + Orthophosphate (R00199, EC 2.7.9.2). Catalysed by pyruvate, water dikinase: J415_14795.
* Pyruvate <=> Phosphoenolpyruvate. ATP + Pyruvate <=> ADP + Phosphoenolpyruvate (R00200, EC 2.7.1.40). Catalysed by pyruvate kinase: J415_13755, J415_14895.
* Pyruvate <=> Acetyl-CoA. Pyruvate + CoA + NAD+ <=> Acetyl-CoA + CO2 + NADH + H+ (R00209, EC 1.2.1.104). Catalysed by pyruvate dehydrogenase E1 component: aceE (J415_26665); dihydrolipoyl dehydrogenase: J415_17150, J415_26655; pyruvate dehydrogenase E2 component (dihydrolipoyllysine-residue acetyltransferase): J415_17145, aceF (J415_26660).
* Pyruvate <=> Acetyl-CoA. 2 Reduced ferredoxin + Acetyl-CoA + CO2 + 2 H+ <=> 2 Oxidized ferredoxin + Pyruvate + CoA (R01196, EC 1.2.7.1). Catalysed by pyruvate-ferredoxin/flavodoxin oxidoreductase: J415_12685, J415_18550.
* 4-Coumarate <=> 4-Hydroxystyrene. 4-Coumarate <=> 4-Hydroxystyrene + CO2 (R02952, EC 4.1.1.102). Catalysed by flavin prenyltransferase: J415_07435, J415_08700, J415_11080.
* Dopamine <=> 3,4-Dihydroxyphenylacetaldehyde. Dopamine + H2O + Oxygen <=> 3,4-Dihydroxyphenylacetaldehyde + Ammonia + Hydrogen peroxide (R04300, EC 1.4.3.21). Catalysed by primary-amine oxidase: tynA (J415_18220).
* L-Tyrosine <=> 3-(4-Hydroxyphenyl)pyruvate. L-Tyrosine + 2-Oxoglutarate <=> 3-(4-Hydroxyphenyl)pyruvate + L-Glutamate (R00734, EC 2.6.1.1, 2.6.1.57, 2.6.1.9). Catalysed by aspartate aminotransferase: J415_21200; aspartate aminotransferase: J415_21490; histidinol-phosphate aminotransferase: J415_12555; aromatic-amino-acid transaminase: J415_01435.
* Dimethylallyl diphosphate <=> tRNA containing 6-isopentenyladenosine. Dimethylallyl diphosphate + tRNA adenine <=> Diphosphate + tRNA containing 6-isopentenyladenosine (R01122, EC 2.5.1.75). Catalysed by tRNA dimethylallyltransferase: miaA (J415_00910).
* Dimethylallyl diphosphate <=> 1-Hydroxy-2-methyl-2-butenyl 4-diphosphate. Dimethylallyl diphosphate + 2 Oxidized ferredoxin + H2O <=> 1-Hydroxy-2-methyl-2-butenyl 4-diphosphate + 2 Reduced ferredoxin + 2 H+ (R08210, EC 1.17.7.4). Catalysed by 4-hydroxy-3-methylbut-2-en-1-yl diphosphate reductase: ispH.
* Menaquinone <=> Menaquinol. Menaquinone + H+ + NADH <=> Menaquinol + NAD+ (R02964, EC 1.6.5.2). Catalysed by NAD(P)H dehydrogenase (quinone): J415_01125, J415_27925; NAD(P)H dehydrogenase (quinone): J415_20575; NAD(P)H dehydrogenase (quinone): J415_00730.
* Isochorismate <=> (2S,3S)-2,3-Dihydro-2,3-dihydroxybenzoate. Isochorismate + H2O <=> (2S,3S)-2,3-Dihydro-2,3-dihydroxybenzoate + Pyruvate (R03037, EC 3.3.2.1). Catalysed by bifunctional isochorismate lyase / aryl carrier protein: J415_23580.
* (2S,3S)-2,3-Dihydro-2,3-dihydroxybenzoate <=> 2,3-Dihydroxybenzoate. (2S,3S)-2,3-Dihydro-2,3-dihydroxybenzoate + NAD+ <=> 2,3-Dihydroxybenzoate + NADH + H+ (R01505, EC 1.3.1.28). Catalysed by 2,3-dihydro-2,3-dihydroxybenzoate dehydrogenase: J415_23575.
* 2,3-Dihydroxybenzoate <=> Enterochelin. 6 ATP + 3 2,3-Dihydroxybenzoate + 3 L-Serine <=> Enterochelin + 6 AMP + 6 Diphosphate (R07644, EC 6.3.2.14). Catalysed by bifunctional isochorismate lyase / aryl carrier protein: J415_23580; enterobactin synthetase component D / holo-[acyl-carrier protein] synthase: J415_23650; 2,3-dihydroxybenzoate---[aryl-carrier protein] ligase: entE (J415_23585); L-serine---[L-seryl-carrier protein] ligase: entF (J415_23630).
* Isochorismate <=> Salicylate. Isochorismate <=> Salicylate + Pyruvate (R06602, EC 4.2.99.21). Catalysed by salicylate synthetase: J415_17005; isochorismate pyruvate lyase: J415_20685.
* Phylloquinol <=> Phylloquinone. Phylloquinone + NADH + H+ <=> Phylloquinol + NAD+ (R03816, EC 1.6.5.2). Catalysed by NAD(P)H dehydrogenase (quinone): J415_01125, J415_27925; NAD(P)H dehydrogenase (quinone): J415_20575; NAD(P)H dehydrogenase (quinone): J415_00730.
* (S)-2-Acetolactate <=> (R)-Acetoin. (S)-2-Acetolactate <=> (R)-Acetoin + CO2 (R02948, EC 4.1.1.5). Catalysed by acetolactate decarboxylase: J415_15205.
* Diacetyl <=> (S)-Acetoin. Diacetyl + NADH + H+ <=> (S)-Acetoin + NAD+ (R09078, EC 1.1.1.304). Catalysed by meso-butanediol dehydrogenase / (S,S)-butanediol dehydrogenase / diacetyl reductase: J415_07765, J415_15195, J415_23700.
* L-Valine <=> 3-Methyl-2-oxobutanoic acid. L-Valine + Pyruvate <=> 3-Methyl-2-oxobutanoic acid + L-Alanine (R01215, EC 2.6.1.66). Catalysed by valine--pyruvate aminotransferase: avtA (J415_04095); alanine-synthesizing transaminase: J415_11220.
* 2-Oxoglutarate <=> Succinyl-CoA. 2-Oxoglutarate + CoA + NAD+ <=> Succinyl-CoA + CO2 + NADH + H+ (R08549, EC 1.2.1.105). Catalysed by 2-oxoglutarate dehydrogenase E1 component: sucA (J415_22940); dihydrolipoyl dehydrogenase: J415_17150, J415_26655; 2-oxoglutarate dehydrogenase E2 component (dihydrolipoamide succinyltransferase): J415_22935.
* L-Glutamate <=> 2-Oxoglutarate. 2 L-Glutamate + NADP+ <=> L-Glutamine + 2-Oxoglutarate + NADPH + H+ (R00114, EC 1.4.1.13). Catalysed by glutamate synthase (NADPH) large chain: gltB (J415_05900); glutamate synthase (NADPH) small chain: gltD (J415_05895).
* L-Glutamate <=> L-Glutamyl 5-phosphate. ATP + L-Glutamate <=> ADP + L-Glutamyl 5-phosphate (R00239, EC 2.7.2.11). Catalysed by glutamate 5-kinase: J415_25540.
* L-Glutamate <=> N-Acetyl-L-glutamate. Acetyl-CoA + L-Glutamate <=> CoA + N-Acetyl-L-glutamate (R00259, EC 2.3.1.1). Catalysed by amino-acid N-acetyltransferase: J415_08135.
* N-Acetyl-L-glutamate <=> N-Acetyl-L-glutamate 5-phosphate. ATP + N-Acetyl-L-glutamate <=> ADP + N-Acetyl-L-glutamate 5-phosphate (R02649, EC 2.7.2.8). Catalysed by acetylglutamate kinase: J415_02370.
* L-Glutamate + L-Aspartate 4-semialdehyde <=> 2-Oxoglutarate + L-2,4-Diaminobutanoate (R06977, EC 2.6.1.76). Catalysed by diaminobutyrate-2-oxoglutarate transaminase: J415_17290.
* Links L-2,4-Diaminobutanoate and 1,3-Diaminopropane. L-2,4-Diaminobutanoate <=> 1,3-Diaminopropane + CO2 (R07650, EC 4.1.1.86). Catalysed by L-2,4-diaminobutyrate decarboxylase: J415_17295.
* Uroporphyrinogen I <=> Coproporphyrinogen I. Uroporphyrinogen I <=> Coproporphyrinogen I + 4 CO2 (R04972, EC 4.1.1.37). Catalysed by uroporphyrinogen decarboxylase: hemE.
* Heme <=> Heme O. Heme + H2O + trans,trans-Farnesyl diphosphate <=> Heme O + Diphosphate (R07411, EC 2.5.1.141). Catalysed by heme o synthase: J415_24880.
* 3-Phospho-D-glycerate <=> 3-Phospho-D-glyceroyl phosphate. ATP + 3-Phospho-D-glycerate <=> ADP + 3-Phospho-D-glyceroyl phosphate (R01512, EC 2.7.2.3). Catalysed by phosphoglycerate kinase: pgk (J415_07195).
* 3-Phospho-D-glycerate <=> 3-Phosphonooxypyruvate. 3-Phospho-D-glycerate + NAD+ <=> 3-Phosphonooxypyruvate + NADH + H+ (R01513, EC 1.1.1.95). Catalysed by D-3-phosphoglycerate dehydrogenase / 2-oxoglutarate reductase: J415_04610, J415_07255, J415_16610, J415_23465.
* L-Serine <=> Pyruvate. L-Serine <=> Pyruvate + Ammonia (R00220, EC 4.3.1.17, 4.3.1.19). Catalysed by L-serine dehydratase: J415_08460, J415_14000, J415_17020; threonine dehydratase: J415_02280, J415_12985.
* L-Serine <=> O-Phospho-L-serine. O-Phospho-L-serine + H2O <=> L-Serine + Orthophosphate (R00582, EC 3.1.3.3). Catalysed by phosphoserine phosphatase: serB (J415_27400).
* O-Phospho-L-serine <=> 3-Phosphonooxypyruvate. O-Phospho-L-serine + 2-Oxoglutarate <=> 3-Phosphonooxypyruvate + L-Glutamate (R04173, EC 2.6.1.52). Catalysed by phosphoserine aminotransferase: J415_21605.
* L-Serine <=> L-Cysteine. L-Serine + Hydrogen sulfide <=> L-Cysteine + H2O (R00891, EC 4.2.1.22). Catalysed by cystathionine beta-synthase: J415_06970.
* L-Serine <=> L-Cystathionine. L-Serine + L-Homocysteine <=> L-Cystathionine + H2O (R01290, EC 4.2.1.22). Catalysed by cystathionine beta-synthase: J415_06970.
* L-Cystathionine <=> L-Cysteine. L-Cystathionine + H2O <=> L-Cysteine + Ammonia + 2-Oxobutanoate (R01001, EC 4.4.1.1). Catalysed by cystathionine gamma-lyase: J415_06965.
* L-Cystathionine <=> L-Homocysteine. L-Cystathionine + H2O <=> L-Homocysteine + Ammonia + Pyruvate (R01286, EC 4.4.1.13). Catalysed by cysteine-S-conjugate beta-lyase: J415_06890; cysteine-S-conjugate beta-lyase: J415_13185, J415_15665.
* L-Homocysteine <=> L-Methionine. 5-Methyltetrahydrofolate + L-Homocysteine <=> Tetrahydrofolate + L-Methionine (R00946, EC 2.1.1.13). Catalysed by 5-methyltetrahydrofolate--homocysteine methyltransferase: metH (J415_01680).
* 2-(2'-Methylthio)ethylmalic acid <=> 3-(2'-Methylthio)ethylmalic acid (R08620, EC 4.2.1.170). Catalysed by 3-isopropylmalate/(R)-2-methylmalate dehydratase large subunit: J415_26870.
* 2-Oxo-5-methylthiopentanoic acid <=> Homomethionine. 2-Oxo-5-methylthiopentanoic acid + L-Amino acid <=> Homomethionine + 2-Oxo acid (R08622, EC 2.6.1.-). Catalysed by branched-chain amino acid aminotransferase: J415_02290, J415_21040.
* L-Homocysteine <=> L-Methionine. 5-Methyltetrahydropteroyltri-L-glutamate + L-Homocysteine <=> Tetrahydropteroyltri-L-glutamate + L-Methionine (R04405, EC 2.1.1.14). Catalysed by 5-methyltetrahydropteroyltriglutamate--homocysteine methyltransferase: J415_01995, J415_16220.
* L-Homocysteine <=> L-Methionine. S-Methyl-L-methionine + L-Homocysteine <=> 2 L-Methionine (R11063, EC 2.1.1.10). Catalysed by homocysteine S-methyltransferase: mmuM (J415_25355).
* D-Glycerate <=> 2-Phospho-D-glycerate. D-Glycerate + ATP <=> 2-Phospho-D-glycerate + ADP (R08572, EC 2.7.1.165). Catalysed by glycerate 2-kinase: J415_06305, J415_07660, J415_08525.
* 2-Phospho-D-glycerate <=> Phosphoenolpyruvate. 2-Phospho-D-glycerate <=> Phosphoenolpyruvate + H2O (R00658, EC 4.2.1.11). Catalysed by enolase 1/2/3: eno (J415_08555).
* 2-Phospho-D-glycerate <=> 3-Phospho-D-glycerate (R01518, EC 5.4.2.11, 5.4.2.12). Catalysed by 2,3-bisphosphoglycerate-dependent phosphoglycerate mutase: gpmA (J415_22765); 2,3-bisphosphoglycerate-independent phosphoglycerate mutase: J415_03930; 2,3-bisphosphoglycerate-dependent phosphoglycerate mutase: J415_18300, J415_27365.
* Ammonia <=> Carbamoyl phosphate. ATP + Ammonia + HCO3- <=> ADP + Carbamoyl phosphate + H2O (R00150, EC 2.7.2.2). Catalysed by carbamate kinase: J415_14370.
* Ammonia <=> L-Glutamine. L-Glutamine + H2O <=> L-Glutamate + Ammonia (R00256, EC 3.5.1.2, 6.3.5.5). Catalysed by glutaminase: J415_16345, J415_22890; carbamoyl-phosphate synthase large subunit: carB; carbamoyl-phosphate synthase small subunit: J415_27065.
* L-Proline <=> (S)-1-Pyrroline-5-carboxylate. L-Proline + NAD+ <=> (S)-1-Pyrroline-5-carboxylate + NADH + H+ (R01248, EC 1.5.1.2). Catalysed by pyrroline-5-carboxylate reductase: J415_16535, J415_25210.
* L-Proline <=> (S)-1-Pyrroline-5-carboxylate. L-Proline + NADP+ <=> (S)-1-Pyrroline-5-carboxylate + NADPH + H+ (R01251, EC 1.5.1.2). Catalysed by pyrroline-5-carboxylate reductase: J415_16535, J415_25210.
* L-Proline <=> (S)-1-Pyrroline-5-carboxylate. L-Proline + Quinone <=> (S)-1-Pyrroline-5-carboxylate + Hydroquinone (R01253, EC 1.5.5.2). Catalysed by RHH-type transcriptional regulator, proline utilization regulon repressor / proline dehydrogenase / delta 1-pyrroline-5-carboxylate dehydrogenase: putA (J415_20520).
* ATP + Glycerol <=> ADP + sn-Glycerol 3-phosphate (R00847, EC 2.7.1.30). Catalysed by glycerol kinase: glpK (J415_03685), J415_23670.
* Links Glycerol and Glycerone. Glycerol + NAD+ <=> Glycerone + NADH + H+ (R01034, EC 1.1.1.6). Catalysed by glycerol dehydrogenase: gldA (J415_02405), J415_06600, gldA (J415_09995).
* ATP + Glycerone <=> ADP + Glycerone phosphate (R01011, EC 2.7.1.29). Catalysed by glycerone kinase: J415_06575.
* Phosphatidate <=> CDP-diacylglycerol. CDP-diacylglycerol + H2O <=> CMP + Phosphatidate (R01797, EC 3.6.1.26). Catalysed by CDP-diacylglycerol pyrophosphatase: J415_03705.
* CDP-diacylglycerol <=> Phosphatidylserine. CDP-diacylglycerol + L-Serine <=> CMP + Phosphatidylserine (R01800, EC 2.7.8.8). Catalysed by CDP-diacylglycerol---serine O-phosphatidyltransferase: pssA (J415_09835).
* Phosphatidylserine <=> Phosphatidylethanolamine. Phosphatidylserine <=> Phosphatidylethanolamine + CO2 (R02055, EC 4.1.1.65). Catalysed by phosphatidylserine decarboxylase: psd (J415_00955).
* Phosphatidate <=> CDP-diacylglycerol. CTP + Phosphatidate <=> Diphosphate + CDP-diacylglycerol (R01799, EC 2.7.7.41). Catalysed by phosphatidate cytidylyltransferase: J415_26235.
* Phosphatidate <=> 1-Acyl-sn-glycerol 3-phosphate. Phosphatidate + CoA <=> 1-Acyl-sn-glycerol 3-phosphate + Acyl-CoA (R02241, EC 2.3.1.51). Catalysed by 1-acyl-sn-glycerol-3-phosphate acyltransferase: J415_06850.
* 1,2-Diacyl-sn-glycerol <=> Phosphatidate. ATP + 1,2-Diacyl-sn-glycerol <=> ADP + Phosphatidate (R02240, EC 2.7.1.107). Catalysed by diacylglycerol kinase (ATP): J415_01490.
* Phosphatidylcholine <=> (9Z,12Z,15Z)-Octadecatrienoic acid. Phosphatidylcholine + H2O <=> 1-Acyl-sn-glycero-3-phosphocholine + (9Z,12Z,15Z)-Octadecatrienoic acid (R07859, EC 3.1.1.4). Catalysed by phospholipase A1/A2: J415_02040.
* Phosphatidylcholine <=> (9Z,12Z,15Z)-Octadecatrienoic acid. Phosphatidylcholine + H2O <=> 2-Acyl-sn-glycero-3-phosphocholine + (9Z,12Z,15Z)-Octadecatrienoic acid (R07860, EC 3.1.1.32). Catalysed by phospholipase A1/A2: J415_02040.
* ADP <=> ATP. ATP + NDP <=> ADP + Nucleoside triphosphate (R00331, EC 2.7.4.6). Catalysed by nucleoside-diphosphate kinase: ndk (J415_10185).
* L-Glutamate 5-semialdehyde <=> L-Glutamyl 5-phosphate. L-Glutamate 5-semialdehyde + Orthophosphate + NADP+ <=> L-Glutamyl 5-phosphate + NADPH + H+ (R03313, EC 1.2.1.41). Catalysed by glutamate-5-semialdehyde dehydrogenase: proA (J415_25545).
* N-Acetyl-L-glutamate 5-semialdehyde <=> N-Acetyl-L-glutamate 5-phosphate. N-Acetyl-L-glutamate 5-semialdehyde + Orthophosphate + NADP+ <=> N-Acetyl-L-glutamate 5-phosphate + NADPH + H+ (R03443, EC 1.2.1.38). Catalysed by N-acetyl-gamma-glutamyl-phosphate reductase: argC (J415_02375).
* L-Ornithine <=> Putrescine. L-Ornithine <=> Putrescine + CO2 (R00670, EC 4.1.1.17). Catalysed by ornithine decarboxylase: J415_06990.
* N-Methylputrescine <=> 1-Methylpyrrolinium. N-Methylputrescine + Oxygen + H+ <=> 1-Methylpyrrolinium + Hydrogen peroxide + Ammonia (R04027, EC 1.4.3.21). Catalysed by primary-amine oxidase: tynA.
* S-Adenosylmethioninamine + Putrescine <=> Spermidine. S-Adenosylmethioninamine + Putrescine <=> 5'-Methylthioadenosine + Spermidine (R01920, EC 2.5.1.16). Catalysed by spermidine synthase: J415_26600.
* sn-Glycerol 3-phosphate <=> Glycerone phosphate. sn-Glycerol 3-phosphate + NAD+ <=> Glycerone phosphate + NADH + H+ (R00842, EC 1.1.1.94). Catalysed by glycerol-3-phosphate dehydrogenase (NAD(P)+): gpsA (J415_03950).
* sn-Glycerol 3-phosphate <=> Glycerone phosphate. sn-Glycerol 3-phosphate + NADP+ <=> Glycerone phosphate + NADPH + H+ (R00844, EC 1.1.1.94). Catalysed by glycerol-3-phosphate dehydrogenase (NAD(P)+): gpsA.

The pathway described above: Biosynthesis of secondary metabolites - Klebsiella michiganensis HKOPL1
KEGG pathway koy01110
